Pathway: Glyoxylate and dicarboxylate metabolism - Francisella tularensis subsp. tularensis TI0902
KEGG pathway ftt00630
Organism: Francisella tularensis subsp. tularensis TI0902 (Prokaryotes > Bacteria > other Gammaproteobacteria > Francisella)
Projected from a reference pathway through KEGG orthologs, so not all of it need apply to this organism.
Class: Metabolism > Carbohydrate metabolism

Glyoxylate cycle (module M00012, partly present)
1) Acetyl-CoA + Oxaloacetate <=> Citrate. Citrate + CoA <=> Acetyl-CoA + H2O + Oxaloacetate (R00351, EC 2.3.3.1). Catalysed by citrate synthase: gltA (FTV_0067).
2) Citrate <=> cis-Aconitate. Citrate <=> cis-Aconitate + H2O (R01325, EC 4.2.1.3). Catalysed by aconitate hydratase: acnA (FTV_0083).
3) cis-Aconitate <=> Isocitrate. Isocitrate <=> cis-Aconitate + H2O (R01900, EC 4.2.1.3). Catalysed by aconitate hydratase: acnA.
4) Isocitrate => Glyoxylate. Reaction R00479. No gene is listed for this step.
5) Acetyl-CoA + Glyoxylate => (S)-Malate. Reaction R00472 or R00473 then R10612. No gene is listed for this step.
6) (S)-Malate <=> Oxaloacetate. (S)-Malate + NAD+ <=> Oxaloacetate + NADH + H+ (R00342, EC 1.1.1.37). Catalysed by malate dehydrogenase: mdh (FTV_0498).

Further reactions
- 2-Phosphoglycolate => Glycolate. 2-Phosphoglycolate + H2O <=> Glycolate + Orthophosphate (R01334, EC 3.1.3.18). Catalysed by phosphoglycolate phosphatase: gph (FTV_0458).
- Glycine => L-Serine. 5,10-Methylenetetrahydrofolate + Glycine + H2O <=> Tetrahydrofolate + L-Serine (R00945, EC 2.1.2.1). Catalysed by glycine hydroxymethyltransferase: glyA (FTV_1188).
- Glycine => Ammonia. Glycine + Tetrahydrofolate + NAD+ <=> 5,10-Methylenetetrahydrofolate + Ammonia + CO2 + NADH + H+ (R01221, EC 1.4.1.27). Catalysed by glycine cleavage system P protein (glycine dehydrogenase) subunit 1: gcvP1 (FTV_0379); glycine cleavage system P protein (glycine dehydrogenase) subunit 2: gcvP2 (FTV_0380); dihydrolipoyl dehydrogenase: lpd (FTV_1414); glycine cleavage system T protein (aminomethyltransferase): gcvT (FTV_0377); glycine cleavage system H protein: gcvH1 (FTV_0378), gcvH2 (FTV_0768).
- Formate <=> CO2. Formate + NAD+ <=> H+ + CO2 + NADH (R00519, EC 1.17.1.9). Catalysed by formate dehydrogenase: fdh (FTV_1617).
- L-Glutamate => L-Glutamine. ATP + L-Glutamate + Ammonia <=> ADP + Orthophosphate + L-Glutamine (R00253, EC 6.3.1.2). Catalysed by glutamine synthetase: glnA (FTV_0185).

Compounds on the reference map, across all species
Oxygen; CO2; Ammonia; Pyruvate; Acetyl-CoA; L-Glutamate; 2-Oxoglutarate; Hydrogen peroxide; Acetate; Oxaloacetate; Glycine; Succinate; Glyoxylate; Formate; L-Glutamine; L-Serine; Succinyl-CoA; Propanoyl-CoA; Glycerone phosphate; Butanoyl-CoA; (S)-Malate; Citrate; Glycolate; Hydroxypyruvate; 3-Phospho-D-glycerate; Oxalate; D-Glycerate; Glycolaldehyde; Isocitrate; Oxalyl-CoA; Acetoacetyl-CoA; cis-Aconitate; meso-Tartaric acid; 2-Phospho-D-glycerate; (S)-Methylmalonyl-CoA; Formyl-CoA; Crotonoyl-CoA; Pentanoyl-CoA; (R,R)-Tartaric acid; Dihydroxyfumarate; 2-Phosphoglycolate; 4-Hydroxy-2-oxoglutarate; 2-Hydroxy-3-oxopropanoate; D-Ribulose 1,5-bisphosphate; (R)-Methylmalonyl-CoA; Ethylene glycol; Mesaconate; 3-Ethylmalate; 3-Oxalomalate; 3-Propylmalate; Formyl phosphate; 2-Hydroxy-3-oxoadipate; 2-Hydroxy-3-oxosuccinate; trans-2,3-Epoxysuccinate; (R)-3-Hydroxybutanoyl-CoA; L-threo-3-Methylaspartate; L-Malyl-CoA; L-erythro-3-Methylmalyl-CoA; 2-Methylfumaryl-CoA; N-Formylderivatives; (2S)-Ethylmalonyl-CoA; (2S)-Methylsuccinyl-CoA; (2R)-Ethylmalonyl-CoA; D-Ribulose 1-phosphate

Modules complete in this genome
- Glycine cleavage system (M00621)

Related pathways
- Glycolysis / Gluconeogenesis; Citrate cycle (TCA cycle); Pentose phosphate pathway; Fatty acid degradation; Purine metabolism; Alanine, aspartate and glutamate metabolism; Glycine, serine and threonine metabolism; Pyruvate metabolism; Carbon fixation by Calvin cycle; Vitamin B6 metabolism; Nitrogen metabolism
